reconA (resendislab/Modeling_Heterogeneity_Cancer_Metabolism_MICOM): Propanoate metabolism
Organism: Homo sapiens
5 reactions and 9 genes.

1. Acetoacetyl-CoA:acetate CoA-transferase (AACOAT), EC 6.2.1.16
   ATP(4-) + coenzyme A(4-) + acetoacetate -> acetoacetyl-CoA(4-) + AMP(2-) + diphosphate(3-)  (cytoplasm)
   Genes: AACS [HGNC:21298]
   Evidence: PMID 12623130
   Note: also EC 2.8.3.8 NCD

2. Acetoacetate decarboxylation (irreversible), mitochondrial (ADCim), EC 4.1.1.4
   H+ + acetoacetate -> CO2 + Acetone  (mitochondrion)
   Note: TDV (Voet & Voet pg 581) Non-enzymatic decarboxylation; spontaneous reaction added "m" suffix - NCD

3. Propanoyl-CoA:FAD 2,3-oxidoreductase, mitochondrial (PPCOAOm), EC 1.3.99.3
   propionyl-CoA(4-) + FAD -> FADH2(2-) + acryloyl-CoA(4-)  (mitochondrion)
   Genes: ACAD9 [HGNC:21497] or ACAD10 [HGNC:21597] or ACAD11 [HGNC:30211] or ACAD8 [HGNC:87] or ACADM [HGNC:89] or ACADS [HGNC:90] or ACADSB [HGNC:91]
   Evidence: PMID 12359132, 12359260, 15560374, 2565344, 3035565, 7698750, 8276399

4. 3-hydroxypropanoate:NAD+ oxidoreductase beta-Alanine metabolism / Propanoate metabolism EC:1.1.1.59 (r0365)
   NAD(1-) + 3-hydroxypropionate -> H+ + NADH(2-) + 3-oxopropanoate  (mitochondrion)
   Evidence: PMID 13672942

5. methylmalonate-semialdehyde dehydrogenase (malonic semialdehyde), mitochondrial (MMSAD3m), EC 1.2.1.27
   coenzyme A(4-) + NAD(1-) + 3-oxopropanoate -> CO2 + NADH(2-) + acetyl-CoA(4-)  (mitochondrion)
   Genes: ALDH6A1 [HGNC:7179]
   Evidence: PMID 10947204, 1527093, 6418146
   Note: also EC 1.2.1.18 - NCD